De Novo Triacylglycerol Biosynthesis TG(20:0/20:1(11Z)/18:2(9Z,12Z)) (PW170741)

Organism: Rattus norvegicus
Category: Metabolic
Propagated by homology from PW019998

Reactions among these elements
1. Dihydroxyacetone phosphate + NADH => Glycerol 3-phosphate + NAD; catalysed by Glycerol-3-phosphate dehydrogenase [NAD(+)], cytoplasmic
2. Eicosanoyl-CoA + Glycerol 3-phosphate => Coenzyme A + LysoPA(20:0/0:0); catalysed by Glycerol-3-phosphate acyltransferase (Gpat2)
3. LysoPA(20:0/0:0) + Gondoyl-CoA => Coenzyme A + PA(20:0/20:1(11Z)); catalysed by 1-Acyl-sn-glycerol-3-phosphate acyltransferase
4. PA(20:0/20:1(11Z)) + Water => DG(20:0/20:1(11Z)/0:0) + Phosphate; catalysed by Phosphatidate phosphatase
5. DG(20:0/20:1(11Z)/0:0) + Linoleoyl-CoA => TG(20:0/20:1(11Z)/18:2(9Z,12Z)) + Coenzyme A; catalysed by Diacylglycerol O-acyltransferase

Proteins
Glycerol-3-phosphate dehydrogenase [NAD(+)], cytoplasmic (Gpd1, Q5I0F4)

Metabolites
Coenzyme A; DG(20:0/20:1(11Z)/0:0); Dihydroxyacetone phosphate; Eicosanoyl-CoA; Glycerol 3-phosphate; Gondoyl-CoA; Hydrogen Ion; Linoleoyl-CoA; LysoPA(20:0/0:0); NAD; NADH; PA(20:0/20:1(11Z)); Phosphate; TG(20:0/20:1(11Z)/18:2(9Z,12Z)); Water

Summary
A triglyceride (TG, triacylglycerol, TAG, or triacylglyceride) is an ester derived from glycerol and three fatty acids. Triglycerides are the main constituents of body fat in humans and other animals, as well as vegetable fat. They are also present in the blood to enable the bidirectional transference of adipose fat and blood glucose from the liver, and are a major component of human skin oils. (Wikipedia) De novo biosynthesis of triglycerides is also known as the phosphatidic acid pathway, and it is mainly associated with the liver and adipose tissue. All membrane-localized enzymes are coloured dark green in the image. First, dihydroxyacetone phosphate (or glycerone phosphate) from glycolysis is used by the cytosolic enzyme glycerol-3-phosphate dehydrogenase [NAD(+)] to synthesize sn-glycerol 3-phosphate. Second, the mitochondrial outer membrane enzyme glycerol-3-phosphate acyltransferase esterifies an acyl-group to the sn-1 position of sn-glycerol 3-phosphate to form 1-acyl-sn-glycerol 3-phosphate (lysophosphatidic acid or LPA). The next three steps are localized to the endoplasmic reticulum membrane. The enzyme 1-acyl-sn-glycerol-3-phosphate acyltransferase converts LPA into phosphatidic acid (1,2-diacyl-sn-glycerol 3-phosphate) by esterifying an acyl-group to the sn-2 position of the glycerol backbone. Next, magnesium-dependent phosphatidate phosphatase catalyzes the conversion of phosphatidic acid into diacylglycerol. Last, the enzyme diacylglycerol O-acyltransferase synthesizes triacylglycerol from diacylglycerol and a fatty acyl-CoA.